Redox Metabolism in an organism or community that the file does not name
Subsystem of SRR9205696.asm1 (Gibbons-Lab/2021_microbiome_course_data), a genome-scale metabolic model of an organism or community that the file does not name. It holds 4 reactions and 4 genes.
The model file names no subsystems; reactions are grouped by the subsystem or pathway that their identifiers have in BiGG, VMH, KEGG or MetaCyc, so a group may be only a fragment of its pathway.

1. CYTBD2
   2 H+ [cytosol] + Menaquinol 8 [cytosol] + 0.5 O2 [cytosol] => H2O [cytosol] + 2 H+ [extracellular space] + Menaquinone 8 [cytosol]
   Genes: k141_20_70 and k141_35_145

2. Nitronate Monooxygenase
   Ethanolamine + Reduced FMN + O2 => Acetaldehyde + FMN C17H19N4O9P + Nitrite + 6 H+  (cytosol)
   Genes: k141_11_20

3. CMCBTFL
   Carboxymycobactin T (R=8 carbon, final carbon is carboxyl group) [cytosol] + Iron (Fe3+) [extracellular space] => Iron(III) chelated carboxymycobactin T (R=8 carbon, final carbon is carboxyl group) [cytosol]
   Genes: k141_47_35

4. CMCBTFU
   Iron(III) chelated carboxymycobactin T (R=8 carbon, final carbon is carboxyl group) => Carboxymycobactin T (R=8 carbon, final carbon is carboxyl group) + Iron (Fe3+) + H+  (cytosol)
   Genes: k141_47_35

Genes: k141_47_35, k141_20_70, k141_35_145, k141_11_20